A KEGG organism pathway
Organism: Bifidobacterium adolescentis JCM 19861 (Prokaryotes > Bacteria > Actinomycetota > Bifidobacterium)
Genes are placed on KEGG's reference pathway by orthology. The organism may not use every step.

Reaction sequence 1
1) L-Glutamate => L-Glutamyl 5-phosphate. ATP + L-Glutamate <=> ADP + L-Glutamyl 5-phosphate (R00239, EC 2.7.2.11). Catalysed by glutamate 5-kinase: proB (B19861_02420).
2) L-Glutamyl 5-phosphate => L-Glutamate 5-semialdehyde. L-Glutamate 5-semialdehyde + Orthophosphate + NADP+ <=> L-Glutamyl 5-phosphate + NADPH + H+ (R03313, EC 1.2.1.41). Catalysed by glutamate-5-semialdehyde dehydrogenase: B19861_10790.
3) L-Glutamate 5-semialdehyde <=> (S)-1-Pyrroline-5-carboxylate. L-Glutamate 5-semialdehyde <=> (S)-1-Pyrroline-5-carboxylate + H2O (R03314). Non-enzymatic.
4) (S)-1-Pyrroline-5-carboxylate <=> L-Proline. L-Proline + NADP+ <=> (S)-1-Pyrroline-5-carboxylate + NADPH + H+ (R01251, EC 1.5.1.2). Catalysed by pyrroline-5-carboxylate reductase: proC (B19861_05990).

Further reactions
* (S)-1-Pyrroline-5-carboxylate <=> L-Proline. L-Proline + NAD+ <=> (S)-1-Pyrroline-5-carboxylate + NADH + H+ (R01248, EC 1.5.1.2). Catalysed by pyrroline-5-carboxylate reductase: proC.
* L-1-Pyrroline-3-hydroxy-5-carboxylate => Hydroxyproline. Hydroxyproline + NAD+ <=> L-1-Pyrroline-3-hydroxy-5-carboxylate + NADH + H+ (R03291, EC 1.5.1.2). Catalysed by pyrroline-5-carboxylate reductase: proC.
* L-1-Pyrroline-3-hydroxy-5-carboxylate => Hydroxyproline. Hydroxyproline + NADP+ <=> L-1-Pyrroline-3-hydroxy-5-carboxylate + NADPH + H+ (R03293, EC 1.5.1.2). Catalysed by pyrroline-5-carboxylate reductase: proC.
* L-erythro-4-Hydroxyglutamate => (4R)-4-Hydroxy-2-oxoglutarate. L-erythro-4-Hydroxyglutamate + 2-Oxoglutarate <=> (4R)-4-Hydroxy-2-oxoglutarate + L-Glutamate (R05052, EC 2.6.1.1). Catalysed by aspartate aminotransferase: B19861_02430; aspartate aminotransferase: B19861_01890.

Name of this pathway: Arginine and proline metabolism - Bifidobacterium adolescentis JCM 19861
KEGG pathway bfj00330
Class: Metabolism > Amino acid metabolism

Modules complete in this genome
* Proline biosynthesis, glutamate => proline (M00015)
